One subsystem of Lactobacillus sp. wkB8 (Tjmoutinho/Lactobacillus), a genome-scale metabolic model of Lactobacillus sp. wkB8: 16 reactions and 22 genes.
The model file names no subsystems; reactions are grouped by the subsystem or pathway that their identifiers have in BiGG, VMH, KEGG or MetaCyc, so a group may be only a fragment of its pathway.

1. Salicin 6-phosphate glucohydrolase, EC 3.2.1.86
   H2O + Salicin-6P → beta-D-Glucose 6-phosphate + Saligenin  (cytosol)
   Genes: (1545702_._3_._peg_._1071 or 1545702_._3_._peg_._1298 or 1545702_._3_._peg_._1378 or 1545702_._3_._peg_._1631 or 1545702_._3_._peg_._490) or (1545702_._3_._peg_._1071 or 1545702_._3_._peg_._1298 or 1545702_._3_._peg_._1378 or 1545702_._3_._peg_._1631 or 1545702_._3_._peg_._490)

2. beta-D-Glucose 6-phosphate ketol-isomerase, EC 5.3.1.9
   beta-D-Glucose 6-phosphate ⇌ D-fructose-6-phosphate  (cytosol)
   Genes: 1545702_._3_._peg_._712

3. ATP:beta-D-glucose 6-phosphotransferase, EC 2.7.1.1, 2.7.1.2
   ATP + beta-D-Glucose ⇌ ADP + H+ + beta-D-Glucose 6-phosphate  (cytosol)
   Genes: 1545702_._3_._peg_._30

4. alpha-D-Glucose 6-phosphate ketol-isomerase, EC 5.1.3.15, 5.3.1.9
   D-glucose-6-phosphate ⇌ beta-D-Glucose 6-phosphate  (cytosol)
   Genes: 1545702_._3_._peg_._712

5. D-Glyceraldehyde-3-phosphate:NAD+ oxidoreductase(phosphorylating), EC 1.2.1.12, 1.2.1.59
   NAD + Phosphate + Glyceraldehyde3-phosphate ⇌ NADH + H+ + 1,3-Bisphospho-D-glycerate  (cytosol)
   Genes: 1545702_._3_._peg_._1682 or 1545702_._3_._peg_._645

6. ATP:3-phospho-D-glycerate 1-phosphotransferase, EC 2.7.2.3
   ATP + 3-Phosphoglycerate ⇌ ADP + 1,3-Bisphospho-D-glycerate  (cytosol)
   Genes: 1545702_._3_._peg_._646

7. (S)-Lactate:NAD+ oxidoreductase, EC 1.1.1.27
   NAD + L-Lactate ⇌ NADH + Pyruvate + H+  (cytosol)
   Genes: (1545702_._3_._peg_._1380 or 1545702_._3_._peg_._970) or (1545702_._3_._peg_._1380 or 1545702_._3_._peg_._970)

8. ATP:pyruvate 2-O-phosphotransferase, EC 2.7.1.40
   ATP + Pyruvate ⇌ ADP + Phosphoenolpyruvate + H+  (cytosol)
   Genes: 1545702_._3_._peg_._846

9. 2-phospho-D-glycerate hydro-lyase (phosphoenolpyruvate-forming), EC 4.2.1.11
   2-Phospho-D-glycerate ⇌ H2O + Phosphoenolpyruvate  (cytosol)
   Genes: 1545702_._3_._peg_._1010

10. D-glyceraldehyde-3-phosphate aldose-ketose-isomerase, EC 5.3.1.1
   Glyceraldehyde3-phosphate ⇌ Glycerone-phosphate  (cytosol)
   Genes: 1545702_._3_._peg_._1567 or 1545702_._3_._peg_._647

11. D-Glucose-1-phosphate:D-glucose-1-phosphate 6-phosphotransferase, EC 2.7.1.41
   2 H+ + 2 Glucose-1-phosphate ⇌ D-Glucose + alpha-D-glucose-1,6-biphosphate  (cytosol)
   Genes: 1545702_._3_._peg_._1693

12. D-glucose 1-epimerase, EC 5.1.3.3
   D-Glucose ⇌ beta-D-Glucose  (cytosol)
   Genes: 1545702_._3_._peg_._36

13. Arbutin 6-phosphate glucohydrolase, EC 3.2.1.86
   H2O + Arbutin-6P → Quinol + beta-D-Glucose 6-phosphate  (cytosol)
   Genes: (1545702_._3_._peg_._1071 or 1545702_._3_._peg_._1298 or 1545702_._3_._peg_._1378 or 1545702_._3_._peg_._1631 or 1545702_._3_._peg_._490) or (1545702_._3_._peg_._1071 or 1545702_._3_._peg_._1298 or 1545702_._3_._peg_._1378 or 1545702_._3_._peg_._1631 or 1545702_._3_._peg_._490)

14. 2-Phospho-D-glycerate 2,3-phosphomutase, EC 5.4.2.1, 5.4.2.11, 5.4.2.12
   2-Phospho-D-glycerate ⇌ 3-Phosphoglycerate  (cytosol)
   Genes: 1545702_._3_._peg_._1286 or 1545702_._3_._peg_._1532

15. Ethanol:NAD+ oxidoreductase, EC 1.1.1.1, 1.1.1.71
   NAD + Ethanol ⇌ NADH + H+ + Acetaldehyde  (cytosol)
   Genes: 1545702_._3_._peg_._57 or 1545702_._3_._peg_._57

16. alpha-D-Glucose 1-phosphate 1,6-phosphomutase, EC 5.4.2.2, 5.4.2.5
   Glucose-1-phosphate ⇌ D-glucose-6-phosphate  (cytosol)
   Genes: 1545702_._3_._peg_._623

Subsystem: Glycolysis / Gluconeogenesis